AGORA 1.03 Clostridium botulinum F str. 230613, a genome-scale metabolic model of Clostridium botulinum F str. 230613: subsystems with one or two reactions

Aminobenzoate degradation
1. 4 hydroxybenzoate carboxy lyase phenol forming (4HBZCL)
   4-hydroxybenzoate + H+ <-> CO2 + Phenol  (cytosol)
   Genes: g.3249.peg.995

Glutathione metabolism
1. Alanyl Aminopeptidase (Cys-Gly) (AMPTASECG), EC 3.4.11.1, 3.4.11.2, 3.4.11.23
   L-cysteinylglycine + H2O -> L-cysteine + Glycine  (cytosol)
   Genes: ((g.3249.peg.3629 or g.3249.peg.3233)) or ((g.3249.peg.1744 or g.3249.peg.3607)) or ((g.3249.peg.623 or g.3249.peg.2136 or g.3249.peg.1952)) or ((g.3249.peg.3059))

Benzoate degradation
1. 1,2-dihydrodihydroxybenzoate dehydrogenase (BZDIOLDH), EC 1.3.1.25
   cis-1,2-dihydroxycyclohexa-3,5-diene-1-carboxylate + NAD+ -> Catechol + CO2 + H+ + NADH  (cytosol)
   Genes: g.3249.peg.845
2. 4-carboxymuconolactone decarboxylase (CMLDC), EC 4.1.1.44
   2-Carboxy-2,5-dihydro-5-oxofuran-2-acetate + H+ -> 5-Oxo-4,5-dihydrofuran-2-acetate + CO2  (cytosol)
   Genes: g.3249.peg.65

Others
1. Choline-TMA lyase (CHOLTMAL)
   Choline -> acetaldehyde + trimethylamine  (cytosol)
2. Peptide-methionine thioredoxin-disulfide S-oxidoreductase (TRDOXOX)
   H2O + Peptide-L-methionine + Oxidized thioredoxin <-> Peptide-L-methionine (R)-S-oxide + Reduced thioredoxin  (cytosol)
   Genes: g.3249.peg.1121

Nucleotide sugar metabolism
1. Glucose-1-Phosphate Thymidylyltransferase (G1PTT), EC 2.7.7.24
   dTTP + D-Glucose 1-phosphate + H+ -> dTDP-glucose(2-) + Diphosphate  (cytosol)
   Genes: g.3249.peg.1574
2. DTDPglucose 4, 6-Dehydratase (TDPGDH), EC 4.2.1.46
   dTDP-glucose(2-) -> dTDP-4-dehydro-6-deoxy-alpha-D-glucose(2-) + H2O  (cytosol)
   Genes: g.3249.peg.1815

Ascorbate and aldarate metabolism
1. galactarate dehydratase (GALCTD), EC 4.2.1.42
   D-Galactarate -> 5-Dehydro-4-deoxy-D-glucarate + H2O  (cytosol)
   Genes: g.3249.peg.1815

tRNA Charging
1. glutamyl-tRNA reductase (GLUTRR), EC 1.2.1.70
   L-Glutamyl-tRNA(Glu) + H+ + NADPH -> L-Glutamate 1-semialdehyde + NADP+ + tRNA (Glu)  (cytosol)
2. Glutamyl-tRNA synthetase (GLUTRS), EC 6.1.1, 6.1.1.17, 6.1.1.24
   ATP + L-glutamate(1-) + tRNA (Glu) -> AMP + L-Glutamyl-tRNA(Glu) + Diphosphate  (cytosol)
   Genes: g.3249.peg.34

Bile acid metabolism
1. 3-beta hydroxysteroid dehydrogenase, NAD+ dependent, isocholate specific (ICA3bHSDHe)
   Isocholate [extracellular space] + NAD+ [cytosol] <-> 3-Dehydrocholate [extracellular space] + H+ [cytosol] + NADH [cytosol]
   Genes: 758678.3.peg.3650
2. 3-beta hydroxysteroid dehydrogenase, NAD+ dependent, isochenodeoxycholate specific (ICDCA3bHSDHe)
   Isochenodeoxycholate [extracellular space] + NAD+ [cytosol] <-> 3-Dehydrochenodeoxycholate [extracellular space] + H+ [cytosol] + NADH [cytosol]
   Genes: 758678.3.peg.3650

Inositol phosphate metabolism
1. inositol 2 dehydrogenase (INS2D), EC 1.1.1.18
   myo-inositol + NAD+ -> 2-Inosose + H+ + NADH  (cytosol)
   Genes: g.3249.peg.2988

Lipopolysaccharide biosynthesis
1. 3-deoxy-manno-octulosonate cytidylyltransferase (KDOCT2), EC 2.7.7.38
   CTP + 3-Deoxy-D-manno-2-octulosonate -> CMP-3-deoxy-D-manno-octulosonate + Diphosphate  (cytosol)
   Genes: g.3249.peg.1281

Taurine and hypotaurine metabolism
1. 3-Sulfoalanine Carboxy-Lyase (LCYSTCBOXL), EC 4.1.1.15, 4.1.1.29
   L-cysteate(1-) + H+ -> CO2 + Taurine  (cytosol)
   Genes: g.3249.peg.2641

O-Glycan degradation
1. Sialidase, Cytosol (Neu2) (NEU23)
   GT1b + H2O -> N-acetylneuraminate + GD1b  (cytosol)
   Genes: g.3249.peg.2926 or g.3249.peg.2318

Naphthalene degradation
1. Spore photoproduct lyase (EC 4.1.99.-) (NP2MSUCCS)
   2-Methylnaphthalene + Fumarate -> Naphthyl-2-methyl-succinic acid  (cytosol)
   Genes: g.3249.peg.1802

Oxidative phosphorylation
1. Inorganic Diphosphatase (PPA), EC 3.6.1.1
   H2O + Diphosphate -> H+ + 2 phosphate  (cytosol)
   Genes: g.3249.peg.1709

Miscellaneous
1. Inorganic Triphosphatase (PPA2), EC 3.6.1.25
   H2O + triphosphate(5-) -> H+ + phosphate + Diphosphate  (cytosol)

Vitamin A metabolism
1. Retinol Dehydrogenase (All-Trans) (RDH1), EC 1.1.1.1, 1.1.1.105
   NAD+ + All-trans-Retinol <-> H+ + NADH + All-trans-Retinal  (cytosol)
   Genes: g.3249.peg.723 or g.3249.peg.3763 or g.3249.peg.173 or g.3249.peg.1190

Lipoate metabolism
1. RE1944 (RE1944C), EC 2.7.7.63, 6.3.1.20
   ATP + Lipoate <-> lipoyl-AMP(1-) + Diphosphate  (cytosol)
   Genes: g.3249.peg.857 or g.3249.peg.3791

Carbon fixation in photosynthetic organisms
1. Sedoheptulose 1,7-bisphosphate 1-phosphohydrolase (S17BPH)
   H2O + Sedoheptulose 1,7-bisphosphate -> phosphate + Sedoheptulose 7-phosphate  (cytosol)
   Genes: g.3249.peg.1056

Biosynthesis of siderophore group nonribosomal peptides
1. Isochorismate pyruvate-lyase (salicylate-forming) (SALCS2)
   Isochorismate -> pyruvate + Salicylic acid, o-Hydroxybenzoic acid  (cytosol)
   Genes: g.3249.peg.1802

Selenoamino acid metabolism
1. Selanocystathionine Beta-Synthase (SELCYSTS), EC 4.2.1.22
   Selenohomocysteine + L-serine -> H2O + Selenocystathionine  (cytosol)
   Genes: g.3249.peg.3209
2. Selenophosphate Synthase (SELNPS), EC 2.7.9.3
   ATP + H2O + Selenide -> AMP + phosphate + Selenophosphate  (cytosol)
   Genes: ((g.3249.peg.2708 or g.3249.peg.2282)) or ((g.3249.peg.219 or g.3249.peg.1162 or g.3249.peg.651))

ROS detoxification
1. Superoxide Dismutase (SPODM), EC 1.15.1.1
   2 H+ + 2 superoxide -> Hydrogen peroxide + O2  (cytosol)
   Genes: g.3249.peg.1938 or g.3249.peg.3910
2. hydrogen peroxide reductase (thioredoxin) (THIORDXi), EC 1.11.1.15, 1.11.1.16
   Hydrogen peroxide + Reduced thioredoxin -> 2 H2O + Oxidized thioredoxin  (cytosol)
   Genes: g.3249.peg.812 or g.3249.peg.3548 or g.3249.peg.549 or g.3249.peg.505

Unassigned
1. D-Glyceraldehyde:NAD+ Oxidoreductase Ec:1.2.1.3 (r0392)
   D-Glyceraldehyde + H2O + NAD+ <-> D-glycerate + 2 H+ + NADH  (cytosol)
   Genes: g.3249.peg.698
2. ATP:(R)-Glycerate 3-Phosphotransferase Ec:2.7.1.31 (r0339)
   ATP + D-glycerate -> 3-Phospho-D-glycerate + ADP + H+  (cytosol)
   Genes: ((g.3249.peg.1732)) or ((g.3249.peg.739))

Bile acid synthesis
1. Alcohol Dehydrogenase Bile Acid Biosynthesis (r0739)
   NAD+ + 5beta-cholestane-3alpha,7alpha,26-triol <-> H+ + NADH + 3alpha,7alpha-dihydroxy-5beta-cholestan-26-al  (cytosol)
   Genes: g.3249.peg.1190 or g.3249.peg.3763 or g.3249.peg.173 or g.3249.peg.723